A KEGG organism pathway
Organism: Listeria monocytogenes N53-1 (serotype 1/2a) (Prokaryotes > Bacteria > Bacilli > Listeria)
Genes are placed on KEGG's reference pathway by orthology. The organism may not use every step.

Reactions:
  L-Alanine => L-Alanyl-tRNA. ATP + L-Alanine + tRNA(Ala) <=> AMP + Diphosphate + L-Alanyl-tRNA (R03038, EC 6.1.1.7). Catalysed by alanyl-tRNA synthetase: BN419_1762.
  L-Arginine => L-Arginyl-tRNA(Arg). ATP + L-Arginine + tRNA(Arg) <=> AMP + Diphosphate + L-Arginyl-tRNA(Arg) (R03646, EC 6.1.1.19). Catalysed by arginyl-tRNA synthetase: BN419_3043.
  L-Asparagine => L-Asparaginyl-tRNA(Asn). ATP + L-Asparagine + tRNA(Asn) <=> AMP + Diphosphate + L-Asparaginyl-tRNA(Asn) (R03648, EC 6.1.1.22). Catalysed by asparaginyl-tRNA synthetase: BN419_2280.
  L-Asparaginyl-tRNA(Asn) => L-Aspartyl-tRNA(Asn). L-Asparaginyl-tRNA(Asn) + L-Glutamate + Orthophosphate + ADP <=> L-Aspartyl-tRNA(Asn) + L-Glutamine + ATP + H2O (R04212, EC 6.3.5.6). Catalysed by aspartyl-tRNA(Asn)/glutamyl-tRNA(Gln) amidotransferase subunit A: BN419_2107; aspartyl-tRNA(Asn)/glutamyl-tRNA(Gln) amidotransferase subunit B: BN419_2106; aspartyl-tRNA(Asn)/glutamyl-tRNA(Gln) amidotransferase subunit C: BN419_2109.
  L-Cysteine => L-Cysteinyl-tRNA(Cys). ATP + L-Cysteine + tRNA(Cys) <=> AMP + Diphosphate + L-Cysteinyl-tRNA(Cys) (R03650, EC 6.1.1.16). Catalysed by cysteinyl-tRNA synthetase: BN419_0273.
  L-Glutamate => L-Glutamyl-tRNA(Gln). ATP + L-Glutamate + tRNA(Gln) <=> AMP + Diphosphate + L-Glutamyl-tRNA(Gln) (R03651, EC 6.1.1.24). Catalysed by nondiscriminating glutamyl-tRNA synthetase: BN419_0269.
  Glutaminyl-tRNA => L-Glutamyl-tRNA(Gln). Glutaminyl-tRNA + L-Glutamate + Orthophosphate + ADP <=> L-Glutamyl-tRNA(Gln) + L-Glutamine + ATP + H2O (R03905, EC 6.3.5.7). Catalysed by aspartyl-tRNA(Asn)/glutamyl-tRNA(Gln) amidotransferase subunit A: BN419_2107; aspartyl-tRNA(Asn)/glutamyl-tRNA(Gln) amidotransferase subunit B: BN419_2106; aspartyl-tRNA(Asn)/glutamyl-tRNA(Gln) amidotransferase subunit C: BN419_2109.
  Glycine => Glycyl-tRNA(Gly). ATP + Glycine + tRNA(Gly) <=> AMP + Diphosphate + Glycyl-tRNA(Gly) (R03654, EC 6.1.1.14). Catalysed by glycyl-tRNA synthetase alpha chain: BN419_1709; glycyl-tRNA synthetase beta chain: BN419_1708.
  L-Histidine => L-Histidyl-tRNA(His). ATP + L-Histidine + tRNA(His) <=> AMP + Diphosphate + L-Histidyl-tRNA(His) (R03655, EC 6.1.1.21). Catalysed by histidyl-tRNA synthetase: BN419_1778.
  L-Isoleucine => L-Isoleucyl-tRNA(Ile). ATP + L-Isoleucine + tRNA(Ile) <=> AMP + Diphosphate + L-Isoleucyl-tRNA(Ile) (R03656, EC 6.1.1.5). Catalysed by isoleucyl-tRNA synthetase: BN419_2431.
  L-Leucine => L-Leucyl-tRNA. ATP + L-Leucine + tRNA(Leu) <=> AMP + Diphosphate + L-Leucyl-tRNA (R03657, EC 6.1.1.4). Catalysed by leucyl-tRNA synthetase: BN419_1962.
  L-Lysine => L-Lysyl-tRNA. ATP + L-Lysine + tRNA(Lys) <=> AMP + Diphosphate + L-Lysyl-tRNA (R03658, EC 6.1.1.6). Catalysed by lysyl-tRNA synthetase, class II: BN419_0245.
  L-Methionine => L-Methionyl-tRNA. ATP + L-Methionine + tRNA(Met) <=> AMP + Diphosphate + L-Methionyl-tRNA (R03659, EC 6.1.1.10). Catalysed by methionyl-tRNA synthetase: BN419_0188.
  L-Methionyl-tRNA + 10-Formyltetrahydrofolate <=> Tetrahydrofolate + N-Formylmethionyl-tRNA (R03940, EC 2.1.2.9). Catalysed by methionyl-tRNA formyltransferase: BN419_2193.
  L-Phenylalanine => L-Phenylalanyl-tRNA(Phe). ATP + L-Phenylalanine + tRNA(Phe) <=> AMP + Diphosphate + L-Phenylalanyl-tRNA(Phe) (R03660, EC 6.1.1.20). Catalysed by phenylalanyl-tRNA synthetase alpha chain: BN419_1433; phenylalanyl-tRNA synthetase beta chain: BN419_1435.
  L-Proline => L-Prolyl-tRNA(Pro). ATP + L-Proline + tRNA(Pro) <=> AMP + Diphosphate + L-Prolyl-tRNA(Pro) (R03661, EC 6.1.1.15). Catalysed by prolyl-tRNA synthetase: BN419_1550.
  L-Serine => L-Seryl-tRNA(Ser). ATP + L-Serine + tRNA(Ser) <=> AMP + Diphosphate + L-Seryl-tRNA(Ser) (R03662, EC 6.1.1.11). Catalysed by seryl-tRNA synthetase: BN419_3270.
  L-Threonine => L-Threonyl-tRNA(Thr). ATP + L-Threonine + tRNA(Thr) <=> AMP + Diphosphate + L-Threonyl-tRNA(Thr) (R03663, EC 6.1.1.3). Catalysed by threonyl-tRNA synthetase: BN419_1821.
  L-Tryptophan => L-Tryptophanyl-tRNA(Trp). ATP + L-Tryptophan + tRNA(Trp) <=> AMP + Diphosphate + L-Tryptophanyl-tRNA(Trp) (R03664, EC 6.1.1.2). Catalysed by tryptophanyl-tRNA synthetase: BN419_2652.
  L-Valine => L-Valyl-tRNA(Val). ATP + L-Valine + tRNA(Val) <=> AMP + Diphosphate + L-Valyl-tRNA(Val) (R03665, EC 6.1.1.9). Catalysed by valyl-tRNA synthetase: BN419_1812.
  L-Aspartate => L-Aspartyl-tRNA(Asp). tRNA(Asp) + L-Aspartate + ATP <=> L-Aspartyl-tRNA(Asp) + Diphosphate + AMP (R05577, EC 6.1.1.12). Catalysed by aspartyl-tRNA synthetase: BN419_1777.
  L-Glutamate => L-Glutamyl-tRNA(Glu). tRNA(Glu) + L-Glutamate + ATP <=> L-Glutamyl-tRNA(Glu) + Diphosphate + AMP (R05578, EC 6.1.1.24). Catalysed by nondiscriminating glutamyl-tRNA synthetase: BN419_0269.
  L-Serine => L-Seryl-tRNA(Sec). ATP + L-Serine + tRNA(Sec) <=> AMP + Diphosphate + L-Seryl-tRNA(Sec) (R08218, EC 6.1.1.11). Catalysed by seryl-tRNA synthetase: BN419_3270.

Other genes on the map:
  BN419_0257: tRNA-Ala [K14218]
  BN419_3080: tRNA-Ala [K14218]
  BN419_2818: tRNA-Ala [K14218]
  BN419_2008: tRNA-Ala [K14218]
  BN419_0255: tRNA-Arg [K14219]
  BN419_2056: tRNA-Arg [K14219]
  BN419_2010: tRNA-Arg [K14219]
  BN419_1459: tRNA-Arg [K14219]
  BN419_2930: tRNA-Arg [K14219]
  BN419_2815: tRNA-Asn [K14220]
  BN419_3077: tRNA-Asn [K14220]
  BN419_1998: tRNA-Asn [K14220]
  BN419_1090: tRNA-Asn [K14220]
  BN419_1097: tRNA-Asp [K14221]
  BN419_2003: tRNA-Asp [K14221]
  BN419_2810: tRNA-Asp [K14221]
  BN419_2803: tRNA-Cys [K14222]
  BN419_2805: tRNA-Gln [K14223]
  BN419_2573: tRNA-Gln [K14223]
  BN419_1096: tRNA-Glu [K14224]
  BN419_2813: tRNA-Glu [K14224]
  BN419_1996: tRNA-Glu [K14224]
  BN419_2570: tRNA-Glu [K14224]
  BN419_2012: tRNA-Gly [K14225]
  BN419_0253: tRNA-Gly [K14225]
  BN419_2804: tRNA-Gly [K14225]
  BN419_1138: tRNA-Gly [K14225]
  BN419_2000: tRNA-Gly [K14225]
  BN419_2001: tRNA-His [K14226]
  BN419_2806: tRNA-His [K14226]
  BN419_1999: tRNA-Ile [K14227]
  BN419_2819: tRNA-Ile [K14227]
  BN419_3081: tRNA-Ile [K14227]
  BN419_0252: tRNA-Leu [K14228]
  BN419_2802: tRNA-Leu [K14228]
  BN419_2508: tRNA-Leu [K14228]
  BN419_2013: tRNA-Leu [K14228]
  BN419_0254: tRNA-Leu [K14228]
  BN419_2011: tRNA-Leu [K14228]
  BN419_0251: tRNA-Lys [K14229]
  BN419_2574: tRNA-Lys [K14229]
  BN419_2014: tRNA-Lys [K14229]
  BN419_0084: tRNA-Lys [K14229]
  BN419_2004: tRNA-Met [K14230]
  BN419_2811: tRNA-Met [K14230]
  BN419_2006: tRNA-Met [K14230]
  BN419_2007: tRNA-Met [K14230]
  BN419_2002: tRNA-Phe [K14231]
  BN419_2809: tRNA-Phe [K14231]
  BN419_0256: tRNA-Pro [K14232]
  BN419_2009: tRNA-Pro [K14232]
  BN419_2814: tRNA-Ser [K14233]
  BN419_0744: tRNA-Ser [K14233]
  BN419_1091: tRNA-Ser [K14233]
  BN419_1997: tRNA-Ser [K14233]
  BN419_2005: tRNA-Ser [K14233]
  BN419_0250: tRNA-Thr [K14234]
  BN419_2015: tRNA-Thr [K14234]
  BN419_2571: tRNA-Thr [K14234]
  BN419_3076: tRNA-Thr [K14234]
  BN419_2807: tRNA-Trp [K14235]
  BN419_2572: tRNA-Tyr [K14236]
  BN419_2808: tRNA-Tyr [K14236]
  BN419_0249: tRNA-Val [K14237]
  BN419_2016: tRNA-Val [K14237]
  BN419_2812: tRNA-Val [K14237]
  BN419_3391: tRNA-Val [K14237]

This pathway is Aminoacyl-tRNA biosynthesis - Listeria monocytogenes N53-1 (serotype 1/2a).
KEGG pathway lmob00970
Class: Genetic Information Processing > Translation
